One subsystem of BiGGr 562_59215, a genome-scale metabolic model of Escherichia coli (genome 562.59215): 9 reactions and 9 genes.
The model file names no subsystems; reactions are grouped by the subsystem or pathway that their identifiers have in BiGG, VMH, KEGG or MetaCyc, so a group may be only a fragment of its pathway.

1. cytidine kinase (GTP)
   cytidine + GTP(4-) → cytidine 5'-monophosphate(2-) + GDP(3-) + hydron  (cytosol)
   Genes: OOONHCIN_01276

2. deoxyuridine phosphorylase
   2'-deoxyuridine + phosphate ⇌ 2-deoxy-alpha-D-ribose 1-phosphate(2-) + uracil  (cytosol)
   Genes: OOONHCIN_03671 or OOONHCIN_03669

3. purine-nucleoside phosphorylase (Deoxyadenosine)
   2'-deoxyadenosine + phosphate ⇌ 2-deoxy-alpha-D-ribose 1-phosphate(2-) + adenine  (cytosol)
   Genes: OOONHCIN_03669

4. uridine kinase (ATP:Uridine)
   ATP(4-) + uridine → ADP(3-) + hydron + uridine 5'-monophosphate(2-)  (cytosol)
   Genes: OOONHCIN_01276

5. Nucleoside triphosphate pyrophosphorylase (gtp)
   GTP(4-) + H2O → guanosine 5'-monophosphate(2-) + hydron + diphosphate(3-)  (cytosol)
   Genes: OOONHCIN_03553 or OOONHCIN_00405

6. ADPribose diphosphatase
   ADP-D-ribose(2-) + H2O → adenosine 5'-monophosphate(2-) + 2 hydron + D-ribofuranose 5-phosphate(2-)  (cytosol)
   Genes: OOONHCIN_04130 or OOONHCIN_00227

7. Nucleoside triphosphate pyrophosphorylase (itp)
   H2O + ITP(4-) → hydron + IMP(2-) + diphosphate(3-)  (cytosol)
   Genes: OOONHCIN_00128

8. Nucleoside triphosphate pyrophosphorylase (xtp)
   H2O + XTP(4-) → hydron + diphosphate(3-) + 5'-xanthylate(2-)  (cytosol)
   Genes: OOONHCIN_00128

9. pyridoxamine kinase
   ATP(4-) + pyridoxaminium(1+) → ADP(3-) + hydron + pyridoxamine 5'-phosphate(1-)  (cytosol)
   Genes: OOONHCIN_00820

Subsystem: Nucleotide Metabolism